# Fructose and mannose metabolism - Rhodococcus sp. PD04
KEGG pathway rhpd00051
Organism: Rhodococcus sp. PD04 (Prokaryotes > Bacteria > Actinomycetota > Rhodococcus)
The steps and any description are KEGG's general ones. This genome's genes are matched to them by orthology.
Only part of this genome's gene assignments is listed here.
Class: Metabolism > Carbohydrate metabolism

GDP-Man biosynthesis, Fru-6P => GDP-Man (module M01000, complete in this genome)
1. D-Fructose 6-phosphate <=> D-Mannose 6-phosphate. D-Mannose 6-phosphate <=> D-Fructose 6-phosphate (R00772, EC 5.3.1.8). Catalysed by mannose-6-phosphate isomerase: manA (U9J23_16340).
2. D-Mannose 6-phosphate <=> D-Mannose 1-phosphate (R01818, EC 5.4.2.8). Catalysed by phosphomannomutase: U9J23_16350, U9J23_16660.
3. D-Mannose 1-phosphate => GDP-mannose. GTP + D-Mannose 1-phosphate <=> Diphosphate + GDP-mannose (R00885, EC 2.7.7.13). Catalysed by mannose-1-phosphate guanylyltransferase: U9J23_16390.

Further reactions
- D-Fructose => D-Fructose 6-phosphate. ATP + D-Fructose <=> ADP + D-Fructose 6-phosphate (R00760, EC 2.7.1.4). Catalysed by fructokinase: U9J23_06220.
- D-Fructose 6-phosphate => D-Fructose 1,6-bisphosphate. ATP + D-Fructose 6-phosphate <=> ADP + D-Fructose 1,6-bisphosphate (R00756, EC 2.7.1.11). Catalysed by 6-phosphofructokinase 2: U9J23_10955; ATP-dependent phosphofructokinase / diphosphate-dependent phosphofructokinase: U9J23_15480.
- D-Fructose 1,6-bisphosphate => D-Fructose 6-phosphate. D-Fructose 1,6-bisphosphate + H2O <=> D-Fructose 6-phosphate + Orthophosphate (R00762, EC 3.1.3.11). Catalysed by fructose-1,6-bisphosphatase II: glpX (U9J23_05860).
- D-Fructose 6-phosphate <=> D-Fructose 1,6-bisphosphate. Diphosphate + D-Fructose 6-phosphate <=> Orthophosphate + D-Fructose 1,6-bisphosphate (R00764, EC 2.7.1.90). Catalysed by ATP-dependent phosphofructokinase / diphosphate-dependent phosphofructokinase: U9J23_15480.
- D-Fructose 1,6-bisphosphate <=> D-Glyceraldehyde 3-phosphate. D-Fructose 1,6-bisphosphate <=> Glycerone phosphate + D-Glyceraldehyde 3-phosphate (R01068, EC 4.1.2.13). Catalysed by fructose-bisphosphate aldolase, class II: fbaA (U9J23_19295).
- D-Glyceraldehyde 3-phosphate <=> Glycerone phosphate (R01015, EC 5.3.1.1). Catalysed by triosephosphate isomerase (TIM): tpiA (U9J23_11030).
- D-Fructose 1-phosphate <=> Glycerone phosphate + D-Glyceraldehyde (R02568, EC 4.1.2.13). Catalysed by fructose-bisphosphate aldolase, class II: fbaA.
- D-Fructose 1-phosphate => D-Fructose 1,6-bisphosphate. ATP + D-Fructose 1-phosphate <=> ADP + D-Fructose 1,6-bisphosphate (R13203, EC 2.7.1.56). Catalysed by 1-phosphofructokinase: U9J23_10130, U9J23_18350.
- D-Fructose => D-Fructose 1-phosphate. Protein N(pi)-phospho-L-histidine + D-Fructose <=> Protein histidine + D-Fructose 1-phosphate (R03232, EC 2.7.1.202). Catalysed by fructose PTS system EIIBC or EIIC component: U9J23_10125.
- 1,4-beta-D-Mannan => D-Mannose. 1,4-beta-D-Mannan + (n-1) H2O <=> n D-Mannose (R01332, EC 3.2.1.78). Catalysed by mannan endo-1,4-beta-mannosidase: U9J23_11710.
- 2-Dehydro-3-deoxy-L-rhamnonate => 2,4-Diketo-3-deoxy-L-fuconate. 2-Dehydro-3-deoxy-L-rhamnonate + NAD+ <=> 2,4-Diketo-3-deoxy-L-fuconate + NADH + H+ (R11339, EC 1.1.1.401). Catalysed by 2-dehydro-3-deoxy-L-rhamnonate dehydrogenase (NAD+): U9J23_25010.
- D-Sorbitol <=> D-Fructose. D-Sorbitol + NAD+ <=> D-Fructose + NADH + H+ (R00875, EC 1.1.1.14). Catalysed by L-iditol 2-dehydrogenase: U9J23_06210.
- D-Allose 6-phosphate <=> D-Allulose 6-phosphate (R09030, EC 5.3.1.6). Catalysed by ribose 5-phosphate isomerase B: U9J23_09090.
- Mannitol <=> D-Fructose. Mannitol + NAD+ <=> D-Fructose + NADH + H+ (R00868, EC 1.1.1.67). Catalysed by mannitol 2-dehydrogenase: U9J23_06215.

Modules complete in this genome
- GDP-Man biosynthesis, Fru-6P => GDP-Man (M01000)
